AGORA2 Lysinibacillus sphaericus C3 41: Nucleotide salvage pathway
Organism: Lysinibacillus sphaericus C3 41
4 reactions and 4 genes.
Reactions are grouped by the subsystem they have in other AGORA2 strains.

1. Adenine Phosphoribosyltransferase (ADPT), EC 2.4.2.7, 2.4.2.8
   Adenine + 5-Phospho-alpha-D-ribose 1-diphosphate => AMP + Diphosphate  (cytoplasm)
   Genes: g.1506.peg.3717

2. Guanine Phosphoribosyltransferase (GUAPRT), EC 2.4.2.22, 2.4.2.7, 2.4.2.8
   Guanine + 5-Phospho-alpha-D-ribose 1-diphosphate => GMP + Diphosphate  (cytoplasm)
   Genes: g.1506.peg.1951

3. Hypoxanthine Phosphoribosyltransferase (Hypoxanthine) (HXPRT), EC 2.4.2.8
   Hypoxanthine + 5-Phospho-alpha-D-ribose 1-diphosphate => IMP + Diphosphate  (cytoplasm)
   Genes: g.1506.peg.1951

4. uracil phosphoribosyltransferase (UPPRT), EC 2.4.2.9
   5-Phospho-alpha-D-ribose 1-diphosphate + uracil => Diphosphate + UMP  (cytoplasm)
   Genes: g.1506.peg.98 and (g.1506.peg.98 or g.1506.peg.865)

Genes: g.1506.peg.3717, g.1506.peg.1951, g.1506.peg.98, g.1506.peg.865